Faecalibacterium prausnitzii A2-165 (manuelgloeckler/ncmw): COA
Organism: Faecalibacterium prausnitzii
8 reactions and 10 genes.

1. 2-dehydropantoate 2-reductase, EC 1.1.1.169
   H+ + NADPH_C21H30N7O17P3 + 2-Dehydropantoate_C6H10O4 -> NADP+_C21H28N7O17P3 + (R)-Pantoate_C6H12O4  (cytosol)
   Genes: FAEPRAA2165_01230 and FAEPRAA2165_02230 and FAEPRAA2165_02356

2. pantothenate kinase, EC 2.7.1.33
   ATP_C10H16N5O13P3 + (R)-Pantothenate_C9H17NO5 -> ADP_C10H15N5O10P2 + H+ + D-4'-Phosphopantothenate_C9H18NO8P  (cytosol)
   Genes: FAEPRAA2165_00316 and FAEPRAA2165_01208

3. phosphopantothenate-cysteine ligase, EC 6.3.2.5
   L-Cysteine_C3H7NO2S + CTP_C9H16N3O14P3 + D-4'-Phosphopantothenate_C9H18NO8P -> H+ + Diphosphate_H4O7P2 + CMP_C9H14N3O8P + N-((R)-4-Phosphopantothenoyl)-L-cysteine_C12H23N2O9PS  (cytosol)
   Genes: FAEPRAA2165_01209

4. phosphopantothenoylcysteine decarboxylase, EC 4.1.1.36
   H+ + N-((R)-4-Phosphopantothenoyl)-L-cysteine_C12H23N2O9PS -> CO2_CO2 + Pantetheine 4'-phosphate_C11H23N2O7PS  (cytosol)
   Genes: FAEPRAA2165_01209

5. pantetheine-phosphate adenylyltransferase, EC 2.7.7.3
   ATP_C10H16N5O13P3 + H+ + Pantetheine 4'-phosphate_C11H23N2O7PS -> Diphosphate_H4O7P2 + Dephospho-CoA_C21H35N7O13P2S  (cytosol)
   Genes: FAEPRAA2165_01577

6. dephospho-CoA kinase, EC 2.7.1.24
   ATP_C10H16N5O13P3 + Dephospho-CoA_C21H35N7O13P2S -> ADP_C10H15N5O10P2 + H+ + Coenzyme A_C21H36N7O16P3S  (cytosol)
   Genes: FAEPRAA2165_01605

7. acyl-carrier protein synthase, EC 2.7.8.7
   Coenzyme A_C21H36N7O16P3S + apoprotein [acyl carrier protein]_RHO -> H+ + Adenosine 3',5'-bisphosphate_C10H15N5O10P2 + acyl carrier protein_C11H21N2O7PRS  (cytosol)
   Genes: FAEPRAA2165_03466

8. NAD kinase, EC 2.7.1.23
   ATP_C10H16N5O13P3 + NAD+_C21H27N7O14P2 -> ADP_C10H15N5O10P2 + H+ + NADP+_C21H28N7O17P3  (cytosol)
   Genes: FAEPRAA2165_02297

Genes: FAEPRAA2165_01230, FAEPRAA2165_02230, FAEPRAA2165_02356, FAEPRAA2165_00316, FAEPRAA2165_01208, FAEPRAA2165_01209, FAEPRAA2165_01577, FAEPRAA2165_01605, FAEPRAA2165_03466, FAEPRAA2165_02297